Beta-alanine metabolism in Lachnoclostridium nov ERR1022434
Subsystem of AGORA2 Lachnoclostridium nov ERR1022434, a genome-scale metabolic model of Lachnoclostridium nov ERR1022434, version 2.01. It holds 3 reactions and 1 gene.
Reactions are grouped by the subsystem they have in other AGORA2 strains.

reaction | equation | compartment | EC | gene rule | PMID
ABUTD: Aminobutyraldehyde Dehydrogenase | 4-Aminobutanal + Water + Nicotinamide adenine dinucleotide -> 4-Aminobutanoate + 2 proton + Nicotinamide adenine dinucleotide - reduced | cytoplasm | 1.2.1.-, 1.2.1.19, 1.2.1.3 | ERR1022434.contigs.RAST.CDS.1728 | -
ABUTR: 4-Aminobutyraldehyde:nad[c]+ oxidoreductase | 4-Aminobutanal + Water + Nicotinamide adenine dinucleotide phosphate <-> 4-Aminobutanoate + 2 proton + Nicotinamide adenine dinucleotide phosphate - reduced | cytoplasm | 1.2.1.3 | ERR1022434.contigs.RAST.CDS.1728 | -
BAMPPALDOX: Beta-Aminopropion Aldehyde:NAD+ Oxidoreductase | beta-Aminopropion aldehyde + Water + Nicotinamide adenine dinucleotide -> beta-alanine + 2 proton + Nicotinamide adenine dinucleotide - reduced | cytoplasm | - | ERR1022434.contigs.RAST.CDS.1728 | -